One subsystem of Model Exported from COBRA Toolbox (hongzhonglu/yeast_GEM_multi_omics_analysis), a genome-scale metabolic model of Saccharomyces cerevisiae S288C: 22 reactions and 19 genes.

reaction | equation | compartment | EC | gene rule | PMID
aspartate kinase | ATP + L-aspartate => 4-phospho-L-aspartate + ADP | cytoplasm | - | HOM3 | -
aspartate-semialdehyde dehydrogenase | 4-phospho-L-aspartate + H+ + NADPH => L-aspartate 4-semialdehyde + NADP(+) + phosphate | cytoplasm | - | HOM2 | -
homoserine dehydrogenase (NADH) | H+ + L-aspartate 4-semialdehyde + NADH => L-homoserine + NAD | cytoplasm | - | HOM6 | -
homoserine kinase | ATP + L-homoserine => ADP + H+ + O-phospho-L-homoserine | cytoplasm | - | THR1 | -
threonine synthase | H2O + O-phospho-L-homoserine => L-threonine + phosphate | cytoplasm | - | THR4 | -
L-threonine deaminase | L-threonine => 2-oxobutanoate + ammonium | cytoplasm | - | CHA1 | -
threonine aldolase | L-threonine => acetaldehyde + L-glycine | cytoplasm | - | GLY1 | -
glycine hydroxymethyltransferase | L-serine + THF <=> 5,10-methylenetetrahydrofolate + H2O + L-glycine | cytoplasm | - | SHM2 | -
glycine C-acetyltransferase | CoA + L-2-amino-3-oxobutanoate => acetyl-CoA + L-glycine | cytoplasm | - | - | -
glycine hydroxymethyltransferase | L-serine + THF <=> 5,10-methylenetetrahydrofolate + H2O + L-glycine | cytoplasm | - | SHM1 | -
glycine cleavage system | L-glycine + NAD + THF => 5,10-methylenetetrahydrofolate + ammonium + CO2 + NADH | cytoplasm | - | GCV3 and GCV1 and LPD1 and GCV2 | -
glycine-cleavage complex (lipoamide) | dihydrolipoamide + NAD => H+ + lipoamide + NADH | cytoplasm | - | (GCV3 and GCV1 and LPD1 and GCV2) or (KGD2 and LPD1 and KGD1) | -
L-allo-threonine aldolase | L-allothreonine => acetaldehyde + L-glycine | cytoplasm | - | GLY1 | -
phosphoglycerate dehydrogenase | 3-phosphonato-D-glycerate(3-) + NAD => 3-phospho-hydroxypyruvate + H+ + NADH | cytoplasm | - | SER3 or SER33 | -
phosphoserine transaminase | 3-phospho-hydroxypyruvate + L-glutamate => 2-oxoglutarate + 3-phospho-serine | cytoplasm | - | SER1 | -
phosphoglycerate dehydrogenase | NAD + 2-hydroxyglutarate <=> 2-oxoglutarate + H+ + NADH | cytoplasm | - | SER33 or SER3 | -
phosphoserine phosphatase (L-serine) | 3-phospho-serine + H2O => L-serine + phosphate | cytoplasm | - | SER2 | -
L-serine deaminase | L-serine => ammonium + pyruvate | cytoplasm | - | CHA1 | -
L-2-amino-3-oxobutanoate decarboxylation (spontaneous) | H+ + L-2-amino-3-oxobutanoate => aminoacetone + CO2 | cytoplasm | - | - | -
Aminoacetone:oxygen oxidoreductase(deaminating)(flavin-containing) | aminoacetone + H2O + oxygen => ammonium + hydrogen peroxide + methylglyoxal | cytoplasm | - | - | -
acid phosphatase / phosphotransferase | H2O + O-phospho-L-threonine => L-threonine + phosphate | cytoplasm | - | - | -
D-O-Phosphoserine phosphohydrolase | H2O + O-phosphonatooxy-D-serine(2-) <=> phosphate + D-Serine | cytoplasm | - | - | -

Subsystem: Glycine, serine and threonine metabolism